# De Novo Triacylglycerol Biosynthesis TG(14:0/18:2(9Z,12Z)/16:1(9Z)) (SMP0016607, PW017482)

Organism: Homo sapiens
Category: Metabolite Pathway / Metabolic

## Description
A triglyceride (TG, triacylglycerol, TAG, or triacylglyceride) is an ester derived from glycerol and three fatty acids. Triglycerides are the main constituents of body fat in humans and other animals, as well as vegetable fat. They are also present in the blood to enable the bidirectional transference of adipose fat and blood glucose from the liver, and are a major component of human skin oils. (Wikipedia) De novo biosynthesis of triglycerides is also known as the phosphatidic acid pathway, and it is mainly associated with the liver and adipose tissue. All membrane-localized enzymes are coloured dark green in the image. First, dihydroxyacetone phosphate (or glycerone phosphate) from glycolysis is used by the cytosolic enzyme glycerol-3-phosphate dehydrogenase [NAD(+)] to synthesize sn-glycerol 3-phosphate. Second, the mitochondrial outer membrane enzyme glycerol-3-phosphate acyltransferase esterifies an acyl-group to the sn-1 position of sn-glycerol 3-phosphate to form 1-acyl-sn-glycerol 3-phosphate (lysophosphatidic acid or LPA). The next three steps are localized to the endoplasmic reticulum membrane. The enzyme 1-acyl-sn-glycerol-3-phosphate acyltransferase converts LPA into phosphatidic acid (1,2-diacyl-sn-glycerol 3-phosphate) by esterifying an acyl-group to the sn-2 position of the glycerol backbone. Next, magnesium-dependent phosphatidate phosphatase catalyzes the conversion of phosphatidic acid into diacylglycerol. Last, the enzyme diacylglycerol O-acyltransferase synthesizes triacylglycerol from diacylglycerol and a fatty acyl-CoA.

## Proteins
Glycerol-3-phosphate acyltransferase 1, mitochondrial (GPAM, Q9HCL2); Glycerol-3-phosphate dehydrogenase [NAD(+)], cytoplasmic (GPD1, P21695); 1-acyl-sn-glycerol-3-phosphate acyltransferase alpha (AGPAT1, Q99943); Diacylglycerol O-acyltransferase 1 (DGAT1, O75907); Phosphatidate phosphatase LPIN1 (LPIN1, Q14693)

## Metabolites
Coenzyme A; DG(14:0/18:2(9Z,12Z)/0:0); Dihydroxyacetone phosphate; Glycerol 3-phosphate; Hydrogen Ion; LPA(14:0/0:0); Linoleoyl-CoA; NAD; NADH; PA(14:0/18:2(9Z,12Z)); Palmitoleyl-CoA; Phosphate; TG(14:0/18:2(9Z,12Z)/16:1(9Z)); Tetradecanoyl-CoA; Water

## Reactions and transport
1. NADH + Dihydroxyacetone phosphate + Hydrogen Ion => NAD + Glycerol 3-phosphate; enzyme: Glycerol-3-phosphate dehydrogenase [NAD(+)], cytoplasmic (GPD1)
2. Tetradecanoyl-CoA + Glycerol 3-phosphate => Coenzyme A + LPA(14:0/0:0); enzyme: Glycerol-3-phosphate acyltransferase 1, mitochondrial (GPAM)
3. Linoleoyl-CoA + LPA(14:0/0:0) => Coenzyme A + PA(14:0/18:2(9Z,12Z)); enzyme: 1-acyl-sn-glycerol-3-phosphate acyltransferase alpha (AGPAT1)
4. Water + PA(14:0/18:2(9Z,12Z)) => DG(14:0/18:2(9Z,12Z)/0:0) + Phosphate; enzyme: Phosphatidate phosphatase LPIN1 (LPIN1)
5. DG(14:0/18:2(9Z,12Z)/0:0) + Palmitoleyl-CoA => Coenzyme A + TG(14:0/18:2(9Z,12Z)/16:1(9Z)); enzyme: Diacylglycerol O-acyltransferase 1 (DGAT1)

## Linked pathways
Glycolysis via Dihydroxyacetone phosphate

## References
PMID 18238778, PMID 21873652, PMID 16214399, PMID 8944226, PMID 24549054, PMID 7772607, PMID 14702039, PMID 17974005